SRR9219867.asm1 (Gibbons-Lab/2021_microbiome_course_data): Redox Metabolism
Organism: an organism or community that the file does not name
5 reactions and 9 genes.
The model file names no subsystems; reactions are grouped by the subsystem or pathway that their identifiers have in BiGG, VMH, KEGG or MetaCyc, so a group may be only a fragment of its pathway.

1. Aldehyde dehydrogenase  formaldehyde  NAD (ALDD1), EC 1.2.1.46
   Formaldehyde + H2O + NAD+ -> Formate + 2 H+ + NADH  (cytosol)
   Genes: k141_207_5 or k141_247_51 or k141_88_82

2. CYTBD2
   2 H+ [cytosol] + Menaquinol 8 [cytosol] + 0.5 O2 [cytosol] -> H2O [cytosol] + 2 H+ [extracellular space] + Menaquinone 8 [cytosol]
   Genes: k141_131_15 and k141_203_142 and k141_225_148

3. Formyl coa hydrolase (FCOAH2), EC 3.1.2.10
   Formyl-CoA(4-) + H2O -> CoA + Formate + H+  (cytosol)
   Genes: k141_240_9

4. CMCBTFL
   Carboxymycobactin T (R=8 carbon, final carbon is carboxyl group) [cytosol] + Iron (Fe3+) [extracellular space] -> Iron(III) chelated carboxymycobactin T (R=8 carbon, final carbon is carboxyl group) [cytosol]
   Genes: k141_13_26 and k141_13_27

5. CMCBTFU
   Iron(III) chelated carboxymycobactin T (R=8 carbon, final carbon is carboxyl group) -> Carboxymycobactin T (R=8 carbon, final carbon is carboxyl group) + Iron (Fe3+) + H+  (cytosol)
   Genes: k141_13_26 and k141_13_27

Genes: k141_207_5, k141_247_51, k141_88_82, k141_13_26, k141_13_27, k141_131_15, k141_203_142, k141_225_148, k141_240_9